AGORA2 Staphylococcus aureus subsp aureus VRS11a: Starch and sucrose metabolism
Organism: Staphylococcus aureus subsp aureus VRS11a
5 reactions and 4 genes.

reaction | equation | compartment | EC | gene rule | PMID
beta-fructofuranosidase | H2O + Sucrose 6-phosphate => D-Fructose + D-Glucose 6-phosphate | cytosol | 3.2.1.26 | - | -
Alpha-Glucosidase | H2O + Maltose => 2 D-glucose | cytosol | 3.2.1.20 | MQU_RS12785 | -
maltose-6-phosphate hydrolase | H2O + Maltose 6-phosphate => D-Glucose 6-phosphate + D-glucose | cytosol | 3.2.1.122 | MQU_RS20570 | -
maltose O-acetyltransferase | Acetyl-CoA + Maltose <=> Acetyl-maltose + CoA | cytosol | 2.3.1.79 | MQU_RS17975 | -
trehalose-6-phosphate hydrolase | H2O + alpha,alpha-Trehalose 6-phosphate => D-Glucose 6-phosphate + D-glucose | cytosol | 3.2.1.93 | MQU_RS07745 | -